One subsystem of Cytophaga hutchinsonii ATCC 33406 SEED model (ModelSEED/ProjectNotebooks), a genome-scale metabolic model of Cytophaga hutchinsonii ATCC 33406: 9 reactions and 9 genes.

- L-Glutamine + Chorismate → Pyruvate + L-Glutamate + H+ + Anthranilate in the cytosol. Chorismate pyruvate-lyase (amino-accepting) (EC 4.1.3.27), encoded by peg.3138 and peg.3139.
- Anthranilate + PRPP → PPi + N-5-phosphoribosyl-anthranilate in the cytosol. N-(5-Phospho-D-ribosyl)anthranilate:pyrophosphate (EC 2.4.2.18), encoded by (peg.1254) or (peg.3140).
- N-5-phosphoribosyl-anthranilate ⇌ 1-(2-carboxyphenylamino)-1-deoxyribulose 5-phosphate in the cytosol. N-(5-Phospho-beta-D-ribosyl)anthranilate ketol-isomerase (EC 5.3.1.24), encoded by peg.3142.
- H+ + 1-(2-carboxyphenylamino)-1-deoxyribulose 5-phosphate → H2O + CO2 + Indoleglycerol phosphate in the cytosol. 1-(2-Carboxyphenylamino)-1-deoxy-D-ribulose-5-phosphate (EC 4.1.1.48), encoded by peg.3141.
- L-Serine + Indoleglycerol phosphate ⇌ H2O + L-Tryptophan + Glyceraldehyde3-phosphate in the cytosol. L-Serine hydro-lyase (adding indoleglycerol-phosphate) (EC 4.2.1.20), encoded by peg.3144 and peg.3145.
- L-Serine + indol ⇌ H2O + L-Tryptophan in the cytosol. L-Serine hydro-lyase (adding indoleglycerol-phosphate) (EC 4.2.1.20), encoded by peg.3144 and peg.3145.
- Indoleglycerol phosphate ⇌ Glyceraldehyde3-phosphate + indol in the cytosol. (1S,2R)-1-C-(indol-3-yl)glycerol 3-phosphate (EC 4.1.2.8), encoded by peg.3144 and peg.3145.
- phosphoribosylformiminoaicar-phosphate ⇌ phosphoribulosylformimino-AICAR-phosphate in the cytosol. N-(5'-Phospho-D-ribosylformimino)-5-amino-1- (EC 5.3.1.16), encoded by peg.1215.
- NH3 + Chorismate → H2O + Pyruvate + H+ + Anthranilate in the cytosol. Chorismate pyruvate-lyase (amino-accepting) (EC 4.1.3.27), encoded by peg.3138 and peg.3139.

Genes: peg.3141, peg.3144, peg.3145, peg.3138, peg.3139, peg.1215, peg.1254, peg.3140, peg.3142

Subsystem: Tryptophan synthesis